Lahtvee2016 - Automatically generated model for S. cerevisiae - temp38_3 (BioModels MODEL1511100030), a genome-scale metabolic model of Saccharomyces cerevisiae: subsystems with one or two reactions

Alternate Carbon Metabolism
- H2O + glycogen → alpha-D-glucose in the cytosol. glucan 1,4-alpha-glucosidase, no gene assigned.

Aminosugars metabolism
- sn-glycerol 3-phosphate + H2O → glycerol + phosphate in the cytosol. (DL)-glycerol-3-phosphatase 2 (EC 3.1.3.-), no gene assigned.

Arginine and Proline Metabolism
- acetyl-CoA + L-glutamate ⇌ CoA + N-acetyl-L-glutamate in the mitochondria. N-acteylglutamate synthase, mitochondrial, no gene assigned.

Asparagine metabolism
- L-asparagine + H2O → L-aspartate + NH3 in the cytosol. L-asparaginase 1 (EC 3.5.1.1), no gene assigned.

BI
- NADP(+) + alpha-D-glucose 6-phosphate ⇌ NADPH + 6-O-phosphono-D-glucono-1,5-lactone in the cytosol. Glucose-6-phosphate 1-dehydrogenase (EC 1.1.1.49), no gene assigned.

Citric Acid Cycle
- 2-oxoglutarate + lipoamide ⇌ S-succinyldihydrolipoamide + CO2 in the mitochondria. oxoglutarate dehydrogenase (lipoamide), no gene assigned.
- S-succinyldihydrolipoamide + CoA ⇌ succinyl-CoA + dihydrolipoamide in the mitochondria. oxoglutarate dehydrogenase (dihydrolipoamide S-succinyltransferase), no gene assigned.

Galactose metabolism
- maltose + H2O → 2 alpha-D-glucose in the cytosol. alpha-glucosidase (EC 3.2.1.20), no gene assigned.
- D-glucose 1-phosphate + UTP ⇌ UDP-glucose + diphosphate in the cytosol. UTP--glucose-1-phosphate uridylyltransferase (EC 2.7.7.9), no gene assigned.

Glutathione metabolism
- oxidized glutathione + NADPH → 2 glutathione + NADP(+) in the cytosol. Glutathione reductase (EC 1.8.1.7), no gene assigned.
- 2 glutathione + hydrogen peroxide ⇌ oxidized glutathione + 2 H2O in the cytosol. Glutathione peroxidase 1 (EC 1.11.1.9), no gene assigned.

Glycerolipid Metabolism
- NADP(+) + glycerol → NADPH + glycerone in the cytosol. Glycerol dehydrogenase (NADP-dependent), no gene assigned.

Glycine, serine and threonine metabolism
- L-serine ⇌ D-serine in the cytosol. serine racemase; (EC 5.1.1.10, 5.1.1.18), no gene assigned.

Glycogen metabolism
- UDP-glucose → UDP + glycogen in the cytosol. Glycogen [starch] synthase isoform 1 (EC 2.4.1.11), no gene assigned.
- phosphate + glycogen → D-glucose 1-phosphate in the cytosol. 1,4-alpha-glucan-branching enzyme (EC 2.4.1.18), no gene assigned.

Glycoprotein metabolism
- GDP-mannose + dolichyl phosphate → GDP + dolichyl phosphate D-mannose in the cytosol. Dolichol-phosphate mannosyltransferase (EC 2.4.1.83), no gene assigned.
- dolichyl phosphate D-mannose → dolichyl phosphate + mannan in the cytosol. Dolichyl-phosphate-mannose--protein mannosyltransferase 1 (EC 2.4.1.109), no gene assigned.

Histidine biosynthesis
- allantoate ⇌ (-)-ureidoglycolate + urea in the cytosol. Allantoicase (EC 3.5.3.4), no gene assigned.
- ATP + D-ribose 5-phosphate ⇌ AMP + 5-phospho-alpha-D-ribose 1-diphosphate in the cytosol. Ribose-phosphate pyrophosphokinase 1 (EC 2.7.6.1), no gene assigned.

Metabolism of other sugars
- sucrose [extracellular] + H2O [cytosol] → alpha-D-glucose [extracellular] + D-fructose [extracellular]. Invertase 2 (EC 3.2.1.26), no gene assigned.
- ATP + D-xylulose → ADP + D-xylulose 5-phosphate in the cytosol. Xylulose kinase (EC 2.7.1.17), no gene assigned.

Methionine Metabolism
- L-cysteine + O-acetyl-L-homoserine ⇌ acetate + L-cystathionine in the cytosol. metb1, no gene assigned.

Mitochondrial type II fatty acid synthase
- malonyl-CoA + acyl-carrier protein ⇌ CoA + malonyl-[acp] in the mitochondria. Malonyl CoA-acyl carrier protein transacylase, mitochondrial (EC 2.3.1.39), no gene assigned.

Nicotinic acid synthesis from TRP
- ATP + NAD(+) → ADP + NADP(+) in the mitochondria. NADH kinase POS5, mitochondrial (EC 2.7.1.86), no gene assigned.
- NADP(+) + H2O → NAD(+) + phosphate in the mitochondria. NADP phosphatase (EC 3.1.2.-), no gene assigned.

Other Amino Acid Metabolism
- 2 reduced glutathione + hydrogen peroxide → oxidized glutathione + 2 H2O in the cytosol. glutathione peridoxase, no gene assigned.

Phospholipid Metabolism
- ATP + myo-inositol hexakisphosphate → ADP + 5-diphosphoinositol pentakisphosphate in the cytosol. 5-diphosphoinositol-1,2,3,4,6-pentakisphosphate synthase, no gene assigned.
- 5-diphosphoinositol pentakisphosphate + H2O → myo-inositol hexakisphosphate + phosphate in the cytosol. 5-diphosphoinositol-1,2,3,4,6-pentakisphosphate diphosphohydrolase, no gene assigned.

Purine and Pyrimidine Biosynthesis
- P1,P4-bis(5'-adenosyl) tetraphosphate + H2O ⇌ 2 ADP in the cytosol. Ap4A hydrolase, no gene assigned.

Pyridoxine (vitamin B6) metabolism
- ATP + pyridoxamine → ADP + pyridoxamine 5'-phosphate in the cytosol. Pyridoxine kinase (EC 2.7.1.35), no gene assigned.
- pyridoxamine 5'-phosphate + H2O → pyridoxamine + phosphate in the cytosol. Hypothetical enzyme (EC 3.1.3.-), no gene assigned.

Starch and sucrose metabolism
- UDP-glucose → UDP + 1,3-beta-D-glucan in the cytosol. 1,3-beta-D-glucan-UDP glucosyltransferase (EC 2.4.1.34), no gene assigned.
- H2O + 1,3-beta-D-glucan → alpha-D-glucose in the cytosol. Glucan 1,3-beta-glucosidase (EC 3.2.1.58), no gene assigned.

Transport, Mitochondrial
- GDP [mitochondria] + GTP [cytosol] + H(+) [cytosol] → GDP [cytosol] + GTP [mitochondria] + H(+) [mitochondria]. GTP/GDP translocase, mitochondrial (electroneutral), no gene assigned.
- 2-oxoglutarate [cytosol] + citrate [mitochondria] ⇌ 2-oxoglutarate [mitochondria] + citrate [cytosol]. AKG transporter, mitochonrial, no gene assigned.

Tyrosine, Tryptophan, and Phenylalanine Metabolism
- L-formylkynurenine + H2O ⇌ L-kynurenine + formate in the cytosol. N-Formyl-L-kynurenine amidohydrolase, no gene assigned.

Xylose Metabolism
- NAD(+) + xylitol → NADH + D-xylulose in the cytosol. xylitol dehydrogenase (D-xyulose-forming), no gene assigned.

Pantothenate and CoA biosynthesis
- L-cysteine + CTP + (R)-4'-phosphopantothenate → CMP + diphosphate + N-((R)-4'-phosphopantothenoyl)-L-cysteine in the cytosol. phosphopantothenoylcysteine synthetase, no gene assigned.